35703.153 (emmamglass/ProbioticsAndWomensHealth): Ascorbate and aldarate metabolism
Organism: Citrobacter amalonaticus
9 reactions and 15 genes.
The model file names no subsystems; reactions are grouped by the subsystem or pathway that their identifiers have in BiGG, VMH, KEGG or MetaCyc, so a group may be only a fragment of its pathway.
The model names genes by KEGG entries, such as cama:F384_01725. These are probably homologs, not this organism's own genes.

reaction | equation | compartment | EC | gene rule | PMID
rxn07486 | L-Ascorbate + Protein N-pros-phosphohistidine <-> L-Ascorbate 6-phosphate + Protein histidine | cytosol | 2.7.1.69 | cama:F384_01725 or ppy:PPE_03460 or caf:AL524_03985 or cama:F384_01720 or bcir:C2I06_15950 or cama:F384_21130 or caf:AL524_20920 or caf:AL524_03970 | -
L-ascorbate 6-phosphate lactonase | H2O + L-Ascorbate 6-phosphate <-> 3-keto-L-gulonate-6-phosphate | cytosol | 3.1.1.- | aar:Acear_0951 | -
L-Arabinono-1,4-lactone lactonohydrolase | L-Arabinono-1,4-lactone + H2O <-> L-Arabinonate + H+ | cytosol | 3.1.1.15 | pcc:PCC21_027650 | -
2-Dehydro-3-deoxy-L-arabinonate hydro-lyase | 2-Dehydro-3-deoxy-L-pentonate -> 2,5-Dioxopentanoate + H2O | cytosol | 4.2.1.141, 4.2.1.43 | caf:AL524_22380 | -
D-galactarate hydro-lyase | D-Mucic acid -> 5-Dehydro-4-deoxy-D-glucarate + H2O | cytosol | 4.2.1.42 | caf:AL524_23635 | -
5-Dehydro-4-deoxy-D-glucarate tartronate-semialdehyde-lyase | 5-Dehydro-4-deoxy-D-glucarate <-> Pyruvate + Tartronate semialdehyde | cytosol | 4.1.2.20 | caf:AL524_23625 | -
rxn02346 | Pyruvate + Tartronate semialdehyde <-> 2-Dehydro-3-deoxy-D-glucarate | cytosol | 4.1.2.20 | caf:AL524_23625 | -
D-glucarate hydro-lyase | D-Glucarate <-> H2O + 2-Dehydro-3-deoxy-D-glucarate | cytosol | 4.2.1.40 | ddq:DDI_3297 or caf:AL524_07860 | -
D-Glucarate hydro-lyase | D-Glucarate <-> H2O + 5-Dehydro-4-deoxy-D-glucarate | cytosol | 4.2.1.40 | ddq:DDI_3297 or caf:AL524_07860 | -

Genes: cama:F384_01725, ppy:PPE_03460, caf:AL524_03985, cama:F384_01720, bcir:C2I06_15950, cama:F384_21130, caf:AL524_20920, caf:AL524_03970, pcc:PCC21_027650, aar:Acear_0951, caf:AL524_22380, caf:AL524_23635, caf:AL524_23625, ddq:DDI_3297, caf:AL524_07860